Model Exported from COBRA Toolbox (emilpaulitz/PCM): MetaCyc:UDP-alpha-D-glucose biosynthesis
Organism: an organism or community that the file does not name
6 reactions and 2 genes.

reaction | equation | compartment | EC | gene rule | PMID
PGM_h: Phosphoglucomutase | beta-D-glucose 6-phosphate + 0.0395638 prot_G01230 → Glucose 1-phosphate | chloroplast | 5.4.2.2 | ATTsu_0_5G50800 | -
PGM_h_REV: Phosphoglucomutase (reversible) | Glucose 1-phosphate + 0.11664 prot_G01230 → beta-D-glucose 6-phosphate | chloroplast | 5.4.2.2 | ATTsu_0_5G50800 | -
R08639: alpha-D-glucose 1,6-phosphomutase | 2 H+, proton + Glucose 1-phosphate + 0.11664 prot_G01230 → D-Glucose 6-phosphate | chloroplast | 5.4.2.2 | ATTsu_0_5G50800 | -
R08639_REV: alpha-D-glucose 1,6-phosphomutase (reversible) | D-Glucose 6-phosphate + 0.0395638 prot_G01230 → 2 H+, proton + Glucose 1-phosphate | chloroplast | 5.4.2.2 | ATTsu_0_5G50800 | -
UGPase_h: UDPG pyrophosphorylase | Uridine triphosphate + H+, proton + Glucose 1-phosphate + 0.0364965 prot_G00890 → Diphosphate, Pyrophosphate + UDP-Glucose | chloroplast | 2.7.7.9 | ATTsu_0_3G51610 | -
UGPase_h_REV: UDPG pyrophosphorylase (reversible) | Diphosphate, Pyrophosphate + UDP-Glucose + 0.0364965 prot_G00890 → Uridine triphosphate + H+, proton + Glucose 1-phosphate | chloroplast | 2.7.7.9 | ATTsu_0_3G51610 | -